One subsystem of Path2Models BMID000000142637, a genome-scale metabolic model of Streptomyces sp. PAMC26508: 4 reactions and 9 genes.
The model assigns no subsystems; reactions are grouped by the KEGG pathway of their KEGG reaction, so a group may be only a fragment of its pathway. Arrows are two-way because the pipeline did not curate directions.

- H2O + 2,3-didehydroadipoyl-CoA <-> 3-hydroxyadipyl-CoA in the intracellular. (3S)-3-hydroxyacyl-CoA hydro-lyase (EC 4.2.1.17), encoded by F750_4119 or F750_6789 or F750_6189.
- H(+) + NADH(2-) + 3-oxoadipyl-CoA(5-) <-> 3-hydroxyadipyl-CoA + NAD(+) in the intracellular. (S)-3-hydroxyacyl-CoA:NAD+ oxidoreductase (EC 1.1.1.157, 1.1.1.35), encoded by F750_1386 or F750_4881 or F750_5707 or F750_5953 or F750_6189.
- H(+) + NADH(2-) + cyclohexanone <-> cyclohexanol + NAD(+) in the intracellular. cyclohexanol:NAD+ oxidoreductase (EC 1.1.1.1, 1.1.1.163, 1.1.1.243, 1.1.1.245, 1.1.1.90), encoded by F750_0449.
- H2O + NADP(+) + 6-oxohexanoate <-> 2 H(+) + adipate(2-) + NADPH in the intracellular. 6-oxohexanoate:NADP oxidoreductase (EC 1.2.1.4, 1.2.1.63), encoded by F750_1741.

Subsystem: Caprolactam degradation